One subsystem of AGORA2 Staphylococcus aureus A9781, a genome-scale metabolic model of Staphylococcus aureus A9781, version 2.01: 157 reactions and 22 genes.

1. anteisoheptadecanoyl-UDP-glucosyltransferase (monoglucosyl)
   1,2-Dianteisoheptadecanoyl-sn-glycerol + UDPglucose ⇌ H+ + Monoglucosyl-1,2 dianteisoheptadecanoylglycerol + UDP  (cytosol)
   Genes: SAOG_RS15040

2. anteisoheptadecanoyl-UDP-glucosyltransferase (diglucosyl)
   Monoglucosyl-1,2 dianteisoheptadecanoylglycerol + UDPglucose ⇌ Diglucosyl-1,2 dianteisoheptadecanoylglycerol + H+ + UDP  (cytosol)
   Genes: SAOG_RS15040

3. 14-methyl-hexa-decanoyl-ACP[acyl-carrier-protein] transferase, EC 2.3.1.180
   14-methyl-hexa-decanoyl-ACP + CoA ⇌ acyl carrier protein + fa12coa,Anteiso-C17:0 CoA Anteisoheptadecanoyl-CoA  (cytosol)
   Genes: SAOG_RS17455

4. 2-methylbutanoyl-CoA[acyl-carrier-protein] transferase, EC 2.3.1.180
   2-methylbutanoyl-CoA(4-) + acyl carrier protein ⇌ 2-methylbutanoyl-ACP,2-methylbutyryl-ACP + CoA  (cytosol)
   Genes: SAOG_RS17455

5. 12-methyl-tetra-decanoyl-ACP[acyl-carrier-protein] transferase, EC 2.3.1.180
   12-methyl-tetra-decanoyl-ACP + CoA ⇌ acyl carrier protein + fa4coa,Anteiso-C15:0 CoA Anteisopentadecanoyl-CoA  (cytosol)
   Genes: SAOG_RS17455

6. 2-methylpropionyl-CoA[acyl-carrier-protein] transferase, EC 2.3.1.180
   acyl carrier protein + isobutyryl-CoA(4-) ⇌ 2-methylpropionyl-ACP,isobutyryl-ACP + CoA  (cytosol)
   Genes: SAOG_RS17455

7. 14-methyl-pentadecanoyl-ACP[acyl-carrier-protein] transferase, EC 2.3.1.180
   14-methyl-pentadecanoyl-ACP + CoA ⇌ acyl carrier protein + fa6coa,Iso-C16:0 CoA Isohexadecanoyl-CoA  (cytosol)
   Genes: SAOG_RS17455

8. 15-methyl-hexa-decanoyl-ACP[acyl-carrier-protein] transferase, EC 2.3.1.180
   15-methyl-hexa-decanoyl-ACP + CoA ⇌ acyl carrier protein + fa11coa, Iso-C17:0 CoA Isoheptadecanoyl-CoA  (cytosol)
   Genes: SAOG_RS17455

9. 13-methyl-tetra-decanoyl-ACP[acyl-carrier-protein] transferase, EC 2.3.1.180
   13-methyl-tetra-decanoyl-ACP + CoA ⇌ acyl carrier protein + fa3coa,Iso-C15:0 CoA Isopentadecanoyl-CoA  (cytosol)
   Genes: SAOG_RS17455

10. 12-methyl-tridecanoyl-ACP[acyl-carrier-protein] transferase, EC 2.3.1.180
   12-methyl-tridecanoyl-ACP + CoA ⇌ acyl carrier protein + fa1coa,Iso-C14:0 CoA Isotetradecanoyl-CoA  (cytosol)
   Genes: SAOG_RS17455

11. 3-methylbutanoyl-CoA[acyl-carrier-protein] transferase, EC 2.3.1.180
   acyl carrier protein + Isovaleryl-CoA ⇌ 3-methylbutanoyl-ACP,isovaleryl-ACP + CoA  (cytosol)
   Genes: SAOG_RS17455

12. hexadecanoyl-ACP[acyl-carrier-protein] transferase, EC 2.3.1.180
   CoA + Palmitoyl-ACP (n-C16:0ACP) ⇌ acyl carrier protein + Palmitoyl-CoA (n-C16:0CoA)  (cytosol)
   Genes: SAOG_RS17455

13. stearyl-ACP[acyl-carrier-protein] transferase, EC 2.3.1.180
   CoA + Octadecanoyl-ACP (n-C18:0ACP) ⇌ acyl carrier protein + Stearoyl-CoA (n-C18:0CoA)  (cytosol)
   Genes: SAOG_RS17455

14. tetradecanoyl-ACP[acyl-carrier-protein] transferase, EC 2.3.1.180
   CoA + Myristoyl-ACP (n-C14:0ACP) ⇌ acyl carrier protein + Tetradecanoyl-CoA (n-C14:0CoA)  (cytosol)
   Genes: SAOG_RS17455

15. myristoyl-1-acylglycerol-3-phosphate O-acyltransferase, EC 2.3.1.51
   1-tetradecanoyl-sn-glycerol 3-phosphate + Tetradecanoyl-CoA (n-C14:0CoA) → CoA + 1,2-ditetradecanoyl-sn-glycerol 3-phosphate  (cytosol)
   Genes: SAOG_RS09435

16. CDP-diacylglycerol synthetase (n-C14:0), EC 2.7.7.41
   CTP + H+ + 1,2-ditetradecanoyl-sn-glycerol 3-phosphate → CDP-1,2-ditetradecanoylglycerol + Diphosphate  (cytosol)
   Genes: SAOG_RS17305

17. Phosphatidylglycerol synthase (n-C14:0), EC 2.7.8.5
   CDP-1,2-ditetradecanoylglycerol + Glycerol 3-phosphate → CMP + H+ + Phosphatidylglycerophosphate (ditetradecanoyl, n-C14:0)  (cytosol)
   Genes: SAOG_RS17195

18. stearoyl-1-acylglycerol-3-phosphate O-acyltransferase, EC 2.3.1.51
   1-octadecanoyl-sn-glycerol 3-phosphate + Stearoyl-CoA (n-C18:0CoA) → CoA + 1,2-dioctadecanoyl-sn-glycerol 3-phosphate  (cytosol)
   Genes: SAOG_RS09435

19. CDP-diacylglycerol synthetase (n-C18:0), EC 2.7.7.41
   CTP + H+ + 1,2-dioctadecanoyl-sn-glycerol 3-phosphate → CDP-1,2-dioctadecanoylglycerol + Diphosphate  (cytosol)
   Genes: SAOG_RS17305

20. Phosphatidylglycerol synthase (n-C18:0), EC 2.7.8.5
   CDP-1,2-dioctadecanoylglycerol + Glycerol 3-phosphate → CMP + H+ + Phosphatidylglycerophosphate (dioctadecanoyl, n-C18:0)  (cytosol)
   Genes: SAOG_RS17195

21. phosphatidylglycerol phosphate phosphatase (n-C18:0), EC 3.1.3.27
   H2O + Phosphatidylglycerophosphate (dioctadecanoyl, n-C18:0) → Phosphatidylglycerol (dioctadecanoyl, n-C18:0) + phosphate  (cytosol)

22. stearoyl-cardiolipin synthase, EC 2.7.8.-
   2 Phosphatidylglycerol (dioctadecanoyl, n-C18:0) ⇌ cardiolipin (tetraoctadecanoyl, n-C18:0) + Glycerol  (cytosol)
   Genes: SAOG_RS08125 or SAOG_RS17015

23. myristoyl-cardiolipin synthase, EC 2.7.8.-
   2 Phosphatidylglycerol (ditetradecanoyl, n-C14:0) ⇌ cardiolipin (tetratetradecanoyl, n-C14:0) + Glycerol  (cytosol)
   Genes: SAOG_RS17015 or SAOG_RS08125

24. palmitoyl-cardiolipin synthase, EC 2.7.8.-
   2 Phosphatidylglycerol (dihexadecanoyl, n-C16:0) ⇌ cardiolipin (tetrahexadecanoyl, n-C16:0) + Glycerol  (cytosol)
   Genes: SAOG_RS08125 or SAOG_RS17015

25. anteisopentadecanoyl-cardiolipin synthase, EC 2.7.8.-
   2 Phosphatidylglycerol (12-methyl-tetradecanoyl, anteiso-C15) ⇌ cardiolipin (12-methyl-tetradecanoyl, anteiso-C15) + Glycerol  (cytosol)
   Genes: SAOG_RS08125 or SAOG_RS17015

26. anteisoheptadecanoyl-cardiolipin synthase, EC 2.7.8.-
   2 Phosphatidylglycerol (14-methyl-hexadecanoyl, anteiso-C17) ⇌ cardiolipin (14-methyl-hexadecanoyl, anteiso-C17) + Glycerol  (cytosol)
   Genes: SAOG_RS17015 or SAOG_RS08125

27. isotetradecanoyl-cardiolipin synthase, EC 2.7.8.-
   2 Phosphatidylglycerol (12-methyltridecanoyl, iso-C14) ⇌ cardiolipin (12-methyl-tridecanoyl, iso-C14) + Glycerol  (cytosol)
   Genes: SAOG_RS17015 or SAOG_RS08125

28. isopentadecanoyl-cardiolipin synthase, EC 2.7.8.-
   2 Phosphatidylglycerol (13-methyltetradecanoyl, iso-C15) ⇌ cardiolipin (13-methyl-tetradecanoyl, iso-C15) + Glycerol  (cytosol)
   Genes: SAOG_RS17015 or SAOG_RS08125

29. isohexadecanoyl-cardiolipin synthase, EC 2.7.8.-
   2 Phosphatidylglycerol (14-methylpentadecanoyl, iso-C16) ⇌ cardiolipin (14-methyl-pentadecanoyl, iso-C16) + Glycerol  (cytosol)
   Genes: SAOG_RS08125 or SAOG_RS17015

30. isoheptadecanoyl-cardiolipin synthase, EC 2.7.8.-
   2 Phosphatidylglycerol (15-methyl-hexadecanoyl, iso-C17) ⇌ cardiolipin (15-methyl-hexadecanoyl, iso-C17) + Glycerol  (cytosol)
   Genes: SAOG_RS17015 or SAOG_RS08125

31. Glycerol Kinase, EC 2.7.1.30
   ATP + Glycerol → ADP + Glycerol 3-phosphate + H+  (cytosol)
   Genes: SAOG_RS17115

32. glycerol-3-phosphate acyltransferase (C12:0), EC 2.3.1.15
   Dodecanoyl-ACP (n-C12:0ACP) + Glycerol 3-phosphate → 1-acyl-sn-glycerol 3-phosphate(2-) + acyl carrier protein  (cytosol)
   Genes: SAOG_RS17460 and SAOG_RS16850

33. 1-tetradecanoyl-sn-glycerol 3-phosphate O-acyltransferase (n-C12:0), EC 2.3.1.51
   1-acyl-sn-glycerol 3-phosphate(2-) + Dodecanoyl-ACP (n-C12:0ACP) → acyl carrier protein + 1,2-didodecanoyl-sn-glycerol 3-phosphate  (cytosol)
   Genes: SAOG_RS09435

34. CDP-diacylglycerol synthetase (n-C12:0), EC 2.7.7.41
   CTP + H+ + 1,2-didodecanoyl-sn-glycerol 3-phosphate → CDP-1,2-didodecanoylglycerol + Diphosphate  (cytosol)
   Genes: SAOG_RS17305

35. Phosphatidylglycerol synthase (n-C12:0), EC 2.7.8.5
   CDP-1,2-didodecanoylglycerol + Glycerol 3-phosphate → CMP + H+ + Phosphatidylglycerophosphate (didodecanoyl, n-C12:0)  (cytosol)
   Genes: SAOG_RS17195

36. Lysophospholipase L1 (2-acylglycerophosphotidate, n-C12:0), EC 3.1.1.5
   1-acyl-sn-glycerol 3-phosphate(2-) + H2O → laurate + Glycerol 3-phosphate + H+  (cytosol)
   Genes: SAOG_RS09610 or SAOG_RS17105

37. glycerol-3-phosphate acyltransferase (C14:0), EC 2.3.1.15
   Glycerol 3-phosphate + Myristoyl-ACP (n-C14:0ACP) → 1-tetradecanoyl-sn-glycerol 3-phosphate + acyl carrier protein  (cytosol)
   Genes: SAOG_RS16850 and SAOG_RS17460

38. 1-tetradecanoyl-sn-glycerol 3-phosphate O-acyltransferase (n-C14:0), EC 2.3.1.51
   1-tetradecanoyl-sn-glycerol 3-phosphate + Myristoyl-ACP (n-C14:0ACP) → acyl carrier protein + 1,2-ditetradecanoyl-sn-glycerol 3-phosphate  (cytosol)
   Genes: SAOG_RS09435

39. Lysophospholipase L1 (2-acylglycerophosphotidate, n-C14:0), EC 3.1.1.5
   1-tetradecanoyl-sn-glycerol 3-phosphate + H2O → Glycerol 3-phosphate + H+ + tetradecanoate (n-C14:0)  (cytosol)
   Genes: SAOG_RS17105 or SAOG_RS09610

40. glycerol-3-phosphate acyltransferase (C14:1), EC 2.3.1.15
   Glycerol 3-phosphate + cis-tetradec-7-enoyl-[acyl-carrier protein] (n-C14:1) → 1-tetradec-7-enoyl-sn-glycerol 3-phosphate + acyl carrier protein  (cytosol)
   Genes: SAOG_RS16850 and SAOG_RS17460

41. 1-tetradec-7-enoyl-sn-glycerol 3-phosphate O-acyltransferase (n-C14:1), EC 2.3.1.51
   1-tetradec-7-enoyl-sn-glycerol 3-phosphate + cis-tetradec-7-enoyl-[acyl-carrier protein] (n-C14:1) → acyl carrier protein + 1,2-ditetradec-7-enoyl-sn-glycerol 3-phosphate  (cytosol)
   Genes: SAOG_RS09435

42. CDP-diacylglycerol synthetase (n-C14:1), EC 2.7.7.41
   CTP + H+ + 1,2-ditetradec-7-enoyl-sn-glycerol 3-phosphate → CDP-1,2-ditetradec-7-enoylglycerol + Diphosphate  (cytosol)
   Genes: SAOG_RS17305

43. Phosphatidylglycerol synthase (n-C14:1), EC 2.7.8.5
   CDP-1,2-ditetradec-7-enoylglycerol + Glycerol 3-phosphate → CMP + H+ + Phosphatidylglycerophosphate (ditetradec-7-enoyl, n-C14:1)  (cytosol)
   Genes: SAOG_RS17195

44. Lysophospholipase L1 (2-acylglycerophosphotidate, n-C14:1), EC 3.1.1.5
   1-tetradec-7-enoyl-sn-glycerol 3-phosphate + H2O → Glycerol 3-phosphate + H+ + tetradecenoate (n-C14:1)  (cytosol)
   Genes: SAOG_RS09610 or SAOG_RS17105

45. glycerol-3-phosphate acyltransferase (C16:0), EC 2.3.1.15
   Glycerol 3-phosphate + Palmitoyl-ACP (n-C16:0ACP) → 1-hexadecanoyl-sn-glycerol 3-phosphate + acyl carrier protein  (cytosol)
   Genes: SAOG_RS17460 and SAOG_RS16850

46. palmitoyl-1-acylglycerol-3-phosphate O-acyltransferase, EC 2.3.1.51
   1-hexadecanoyl-sn-glycerol 3-phosphate + Palmitoyl-CoA (n-C16:0CoA) → CoA + 1,2-dihexadecanoyl-sn-glycerol 3-phosphate  (cytosol)
   Genes: SAOG_RS09435

47. CDP-diacylglycerol synthetase (n-C16:0), EC 2.7.7.41
   CTP + H+ + 1,2-dihexadecanoyl-sn-glycerol 3-phosphate → CDP-1,2-dihexadecanoylglycerol + Diphosphate  (cytosol)
   Genes: SAOG_RS17305

48. Phosphatidylglycerol synthase (n-C16:0), EC 2.7.8.5
   CDP-1,2-dihexadecanoylglycerol + Glycerol 3-phosphate → CMP + H+ + Phosphatidylglycerophosphate (dihexadecanoyl, n-C16:0)  (cytosol)
   Genes: SAOG_RS17195

49. 1-hexadecanoyl-sn-glycerol 3-phosphate O-acyltransferase (n-C16:0), EC 2.3.1.51
   1-hexadecanoyl-sn-glycerol 3-phosphate + Palmitoyl-ACP (n-C16:0ACP) → acyl carrier protein + 1,2-dihexadecanoyl-sn-glycerol 3-phosphate  (cytosol)
   Genes: SAOG_RS09435

50. Lysophospholipase L1 (2-acylglycerophosphotidate, n-C16:0), EC 3.1.1.5
   1-hexadecanoyl-sn-glycerol 3-phosphate + H2O → Glycerol 3-phosphate + H+ + Hexadecanoate (n-C16:0)  (cytosol)
   Genes: SAOG_RS09610 or SAOG_RS17105

51. glycerol-3-phosphate acyltransferase (C16:1), EC 2.3.1.15
   Glycerol 3-phosphate + cis-hexadec-9-enoyl-[acyl-carrier protein] (n-C16:1) → 1-hexadec-9-enoyl-sn-glycerol 3-phosphate + acyl carrier protein  (cytosol)
   Genes: SAOG_RS17460 and SAOG_RS16850

52. 1-hexadec-7-enoyl-sn-glycerol 3-phosphate O-acyltransferase (n-C16:1), EC 2.3.1.51
   1-hexadec-9-enoyl-sn-glycerol 3-phosphate + cis-hexadec-9-enoyl-[acyl-carrier protein] (n-C16:1) → acyl carrier protein + 1,2-dihexadec-9-enoyl-sn-glycerol 3-phosphate  (cytosol)
   Genes: SAOG_RS09435

53. CDP-diacylglycerol synthetase (n-C16:1), EC 2.7.7.41
   CTP + H+ + 1,2-dihexadec-9-enoyl-sn-glycerol 3-phosphate → CDP-1,2-dihexadec-9-enoylglycerol + Diphosphate  (cytosol)
   Genes: SAOG_RS17305

54. Phosphatidylglycerol synthase (n-C16:1), EC 2.7.8.5
   CDP-1,2-dihexadec-9-enoylglycerol + Glycerol 3-phosphate → CMP + H+ + Phosphatidylglycerophosphate (dihexadec-9-enoyl, n-C16:1)  (cytosol)
   Genes: SAOG_RS17195

55. Lysophospholipase L1 (2-acylglycerophosphotidate, n-C16:1), EC 3.1.1.5
   1-hexadec-9-enoyl-sn-glycerol 3-phosphate + H2O → Glycerol 3-phosphate + H+ + Hexadecenoate (n-C16:1)  (cytosol)
   Genes: SAOG_RS17105 or SAOG_RS09610

56. glycerol-3-phosphate acyltransferase (C18:0), EC 2.3.1.15
   Glycerol 3-phosphate + Octadecanoyl-ACP (n-C18:0ACP) → 1-octadecanoyl-sn-glycerol 3-phosphate + acyl carrier protein  (cytosol)
   Genes: SAOG_RS16850 and SAOG_RS17460

57. 1-octadecanoyl-sn-glycerol 3-phosphate O-acyltransferase (n-C18:0), EC 2.3.1.51
   1-octadecanoyl-sn-glycerol 3-phosphate + Octadecanoyl-ACP (n-C18:0ACP) → acyl carrier protein + 1,2-dioctadecanoyl-sn-glycerol 3-phosphate  (cytosol)
   Genes: SAOG_RS09435

58. Lysophospholipase L1 (2-acylglycerophosphotidate, n-C18:0), EC 3.1.1.5
   1-octadecanoyl-sn-glycerol 3-phosphate + H2O → Glycerol 3-phosphate + H+ + octadecanoate (n-C18:0)  (cytosol)
   Genes: SAOG_RS17105 or SAOG_RS09610

59. glycerol-3-phosphate acyltransferase (C18:1), EC 2.3.1.15
   Glycerol 3-phosphate + cis-octadec-11-enoyl-[acyl-carrier protein] (n-C18:1) → 1-octadec-11-enoyl-sn-glycerol 3-phosphate + acyl carrier protein  (cytosol)
   Genes: SAOG_RS17460 and SAOG_RS16850

60. 1-octadec-7-enoyl-sn-glycerol 3-phosphate O-acyltransferase (n-C18:1), EC 2.3.1.51
   1-octadec-11-enoyl-sn-glycerol 3-phosphate + cis-octadec-11-enoyl-[acyl-carrier protein] (n-C18:1) → acyl carrier protein + 1,2-dioctadec-11-enoyl-sn-glycerol 3-phosphate  (cytosol)
   Genes: SAOG_RS09435

61. CDP-diacylglycerol synthetase (n-C18:1), EC 2.7.7.41
   CTP + H+ + 1,2-dioctadec-11-enoyl-sn-glycerol 3-phosphate → CDP-1,2-dioctadec-11-enoylglycerol + Diphosphate  (cytosol)
   Genes: SAOG_RS17305

62. Phosphatidylglycerol synthase (n-C18:1), EC 2.7.8.5
   CDP-1,2-dioctadec-11-enoylglycerol + Glycerol 3-phosphate → CMP + H+ + Phosphatidylglycerophosphate (dioctadec-11-enoyl, n-C18:1)  (cytosol)
   Genes: SAOG_RS17195

63. Lysophospholipase L1 (2-acylglycerophosphotidate, n-C18:1), EC 3.1.1.5
   1-octadec-11-enoyl-sn-glycerol 3-phosphate + H2O → Glycerol 3-phosphate + H+ + octadecenoate (n-C18:1)  (cytosol)
   Genes: SAOG_RS09610 or SAOG_RS17105

64. anteisopentadecanoyl-glycerol-3-phosphate O-acyltransferase, EC 2.3.1.15
   fa4coa,Anteiso-C15:0 CoA Anteisopentadecanoyl-CoA + Glycerol 3-phosphate + H+ → 1-anteisopentadecanoyl-sn-glycerol 3-phosphate (12-methyl-tetradecanoyl, anteiso-C15) + CoA  (cytosol)
   Genes: SAOG_RS16850 and SAOG_RS17460

65. anteisopentadecanoyl-1-acylglycerol-3-phosphate O-acyltransferase, EC 2.3.1.51
   1-anteisopentadecanoyl-sn-glycerol 3-phosphate (12-methyl-tetradecanoyl, anteiso-C15) + fa4coa,Anteiso-C15:0 CoA Anteisopentadecanoyl-CoA → CoA + H+ + 1,2-dianteisopentadecanoyl-sn-glycerol 3-phosphate (12-methyl-tetradecanoyl, anteiso-C15)  (cytosol)
   Genes: SAOG_RS09435

66. anteisopentadecanoyl-phosphatidate cytidylyltransferase, EC 2.7.7.41
   CTP + H+ + 1,2-dianteisopentadecanoyl-sn-glycerol 3-phosphate (12-methyl-tetradecanoyl, anteiso-C15) → CDP-1,2-dianteisopentadecanoylglycerol (12-methyl-tetradecanoyl, anteiso-C15) + Diphosphate  (cytosol)
   Genes: SAOG_RS17305

67. anteisopentadecanoyl-CDPdiacylglycerolsn-glycerol-3-phosphate 3-phosphatidyltransferase, EC 2.7.8.5
   CDP-1,2-dianteisopentadecanoylglycerol (12-methyl-tetradecanoyl, anteiso-C15) + Glycerol 3-phosphate → CMP + H+ + Phosphatidylglycerophosphate (12-methyl-tetradecanoyl, anteiso-C15)  (cytosol)
   Genes: SAOG_RS17195

68. anteisoheptadecanoyl-glycerol-3-phosphate O-acyltransferase, EC 2.3.1.15
   fa12coa,Anteiso-C17:0 CoA Anteisoheptadecanoyl-CoA + Glycerol 3-phosphate → 1-anteisoheptadecanoyl-sn-glycerol 3-phosphate (14-methyl-hexadecanoyl, anteiso-C17) + CoA  (cytosol)
   Genes: SAOG_RS16850 and SAOG_RS17460

69. anteisoheptadecanoyl-1-acylglycerol-3-phosphate O-acyltransferase, EC 2.3.1.51
   1-anteisoheptadecanoyl-sn-glycerol 3-phosphate (14-methyl-hexadecanoyl, anteiso-C17) + fa12coa,Anteiso-C17:0 CoA Anteisoheptadecanoyl-CoA → CoA + 1,2-dianteisoheptadecanoyl-sn-glycerol 3-phosphate (14-methyl-hexadecanoyl, anteiso-C17)  (cytosol)
   Genes: SAOG_RS09435

70. anteisoheptadecanoyl-phosphatidate cytidylyltransferase, EC 2.7.7.41
   CTP + H+ + 1,2-dianteisoheptadecanoyl-sn-glycerol 3-phosphate (14-methyl-hexadecanoyl, anteiso-C17) → CDP-1,2-dianteisoheptadecanoylglycerol (14-methyl-hexadecanoyl, anteiso-C17) + Diphosphate  (cytosol)
   Genes: SAOG_RS17305

71. anteisoheptadecanoyl-CDPdiacylglycerolsn-glycerol-3-phosphate 3-phosphatidyltransferase, EC 2.7.8.5
   CDP-1,2-dianteisoheptadecanoylglycerol (14-methyl-hexadecanoyl, anteiso-C17) + Glycerol 3-phosphate → CMP + H+ + Phosphatidylglycerophosphate (14-methyl-hexadecanoyl, anteiso-C17)  (cytosol)
   Genes: SAOG_RS17195

72. anteisoheptadecanoyl-Phosphatidylglycerophosphate phosphohydrolase, EC 3.1.3.27
   H2O + Phosphatidylglycerophosphate (14-methyl-hexadecanoyl, anteiso-C17) → Phosphatidylglycerol (14-methyl-hexadecanoyl, anteiso-C17) + phosphate  (cytosol)

73. anteisoheptadecanoyl-CDPdiacylglycerol-serine O-phosphatidyltransferase, EC 2.7.8.8
   CDP-1,2-dianteisoheptadecanoylglycerol (14-methyl-hexadecanoyl, anteiso-C17) + L-serine → CMP + H+ + Phosphatidylserine (14-methyl-hexadecanoyl, anteiso-C17)  (cytosol)

74. anteisoheptadecanoyl-phosphatidylserine decarboxylase, EC 4.1.1.65
   H+ + Phosphatidylserine (14-methyl-hexadecanoyl, anteiso-C17) → CO2 + Phosphatidylethanolamine (14-methyl-hexadecanoyl, anteiso-C17)  (cytosol)

75. isotetradecanoyl-glycerol-3-phosphate O-acyltransferase, EC 2.3.1.15
   Glycerol 3-phosphate + H+ + fa1coa,Iso-C14:0 CoA Isotetradecanoyl-CoA → 1-isotetradecanoyl-sn-glycerol 3-phosphate (12-methyl-tridecanoyl, iso-C14) + CoA  (cytosol)
   Genes: SAOG_RS17460 and SAOG_RS16850

76. isotetradecanoyl-1-acylglycerol-3-phosphate O-acyltransferase, EC 2.3.1.51
   1-isotetradecanoyl-sn-glycerol 3-phosphate (12-methyl-tridecanoyl, iso-C14) + fa1coa,Iso-C14:0 CoA Isotetradecanoyl-CoA → CoA + H+ + 1,2-diisotetradecanoyl-sn-glycerol 3-phosphate (12-methyl-tridecanoyl, iso-C14)  (cytosol)
   Genes: SAOG_RS09435

77. isotetradecanoyl-phosphatidate cytidylyltransferase, EC 2.7.7.41
   CTP + H+ + 1,2-diisotetradecanoyl-sn-glycerol 3-phosphate (12-methyl-tridecanoyl, iso-C14) → CDP-1,2-diisotetradecanoylglycerol (12-methyl-tridecanoyl, iso-C14) + Diphosphate  (cytosol)
   Genes: SAOG_RS17305

78. isotetradecanoyl-CDPdiacylglycerolsn-glycerol-3-phosphate 3-phosphatidyltransferase, EC 2.7.8.5
   CDP-1,2-diisotetradecanoylglycerol (12-methyl-tridecanoyl, iso-C14) + Glycerol 3-phosphate → CMP + H+ + Phosphatidylglycerophosphate (12-methyltridecanoyl, iso-C14)  (cytosol)
   Genes: SAOG_RS17195

79. isopentadecanoyl-glycerol-3-phosphate O-acyltransferase, EC 2.3.1.15
   Glycerol 3-phosphate + H+ + fa3coa,Iso-C15:0 CoA Isopentadecanoyl-CoA → 1-isopentadecanoyl-sn-glycerol 3-phosphate (13-methyl-tetradecanoyl, iso-C15) + CoA  (cytosol)
   Genes: SAOG_RS17460 and SAOG_RS16850

80. isopentadecanoyl-1-acylglycerol-3-phosphate O-acyltransferase, EC 2.3.1.51
   1-isopentadecanoyl-sn-glycerol 3-phosphate (13-methyl-tetradecanoyl, iso-C15) + fa3coa,Iso-C15:0 CoA Isopentadecanoyl-CoA → CoA + H+ + 1,2-diisopentadecanoyl-sn-glycerol 3-phosphate (13-methyl-tetradecanoyl, iso-C15)  (cytosol)
   Genes: SAOG_RS09435

81. isopentadecanoyl-phosphatidate cytidylyltransferase, EC 2.7.7.41
   CTP + H+ + 1,2-diisopentadecanoyl-sn-glycerol 3-phosphate (13-methyl-tetradecanoyl, iso-C15) → CDP-1,2-diisopentadecanoylglycerol (13-methyl-tetradecanoyl, iso-C15) + Diphosphate  (cytosol)
   Genes: SAOG_RS17305

82. isopentadecanoyl-CDPdiacylglycerolsn-glycerol-3-phosphate 3-phosphatidyltransferase, EC 2.7.8.5
   CDP-1,2-diisopentadecanoylglycerol (13-methyl-tetradecanoyl, iso-C15) + Glycerol 3-phosphate → CMP + H+ + Phosphatidylglycerophosphate (13-methyltetradecanoyl, iso-C15)  (cytosol)
   Genes: SAOG_RS17195

83. isohexadecanoyl-glycerol-3-phosphate O-acyltransferase, EC 2.3.1.15
   Glycerol 3-phosphate + H+ + fa6coa,Iso-C16:0 CoA Isohexadecanoyl-CoA → 1-isohexadecanoyl-sn-glycerol 3-phosphate (14-methyl-pentadecanoyl, iso-C16) + CoA  (cytosol)
   Genes: SAOG_RS16850 and SAOG_RS17460

84. isohexadecanoyl-1-acylglycerol-3-phosphate O-acyltransferase, EC 2.3.1.51
   1-isohexadecanoyl-sn-glycerol 3-phosphate (14-methyl-pentadecanoyl, iso-C16) + fa6coa,Iso-C16:0 CoA Isohexadecanoyl-CoA → CoA + H+ + 1,2-diisohexadecanoyl-sn-glycerol 3-phosphate (14-methyl-pentadecanoyl, iso-C16)  (cytosol)
   Genes: SAOG_RS09435

85. isohexadecanoyl-phosphatidate cytidylyltransferase, EC 2.7.7.41
   CTP + H+ + 1,2-diisohexadecanoyl-sn-glycerol 3-phosphate (14-methyl-pentadecanoyl, iso-C16) → CDP-1,2-diisohexadecanoylglycerol (14-methyl-pentadecanoyl, iso-C16) + Diphosphate  (cytosol)
   Genes: SAOG_RS17305

86. isohexadecanoyl-CDPdiacylglycerolsn-glycerol-3-phosphate 3-phosphatidyltransferase, EC 2.7.8.5
   CDP-1,2-diisohexadecanoylglycerol (14-methyl-pentadecanoyl, iso-C16) + Glycerol 3-phosphate → CMP + H+ + Phosphatidylglycerophosphate (14-methylpentadecanoyl, iso-C16)  (cytosol)
   Genes: SAOG_RS17195

87. isoheptadecanoyl-glycerol-3-phosphate O-acyltransferase, EC 2.3.1.15
   Glycerol 3-phosphate + fa11coa, Iso-C17:0 CoA Isoheptadecanoyl-CoA → 1-isoheptadecanoyl-sn-glycerol 3-phosphate (15-methyl-hexadecanoyl, iso-C17) + CoA  (cytosol)
   Genes: SAOG_RS17460 and SAOG_RS16850

88. isoheptadecanoyl-1-acylglycerol-3-phosphate O-acyltransferase, EC 2.3.1.51
   1-isoheptadecanoyl-sn-glycerol 3-phosphate (15-methyl-hexadecanoyl, iso-C17) + fa11coa, Iso-C17:0 CoA Isoheptadecanoyl-CoA → CoA + 1,2-diisoheptadecanoyl-sn-glycerol 3-phosphate (15-methyl-hexadecanoyl, iso-C17)  (cytosol)
   Genes: SAOG_RS09435

89. isoheptadecanoyl-phosphatidate cytidylyltransferase, EC 2.7.7.41
   CTP + H+ + 1,2-diisoheptadecanoyl-sn-glycerol 3-phosphate (15-methyl-hexadecanoyl, iso-C17) → CDP-1,2-diisoheptadecanoylglycerol (15-methyl-hexadecanoyl, iso-C17) + Diphosphate  (cytosol)
   Genes: SAOG_RS17305

90. isoheptadecanoyl-CDPdiacylglycerolsn-glycerol-3-phosphate 3-phosphatidyltransferase, EC 2.7.8.5
   CDP-1,2-diisoheptadecanoylglycerol (15-methyl-hexadecanoyl, iso-C17) + Glycerol 3-phosphate → CMP + H+ + Phosphatidylglycerophosphate (15-methyl-hexadecanoyl, iso-C17)  (cytosol)
   Genes: SAOG_RS17195

91. isoheptadecanoyl-Phosphatidylglycerophosphate phosphohydrolase, EC 3.1.3.27
   H2O + Phosphatidylglycerophosphate (15-methyl-hexadecanoyl, iso-C17) → Phosphatidylglycerol (15-methyl-hexadecanoyl, iso-C17) + phosphate  (cytosol)

92. isoheptadecanoyl-CDPdiacylglycerol-serine O-phosphatidyltransferase, EC 2.7.8.8
   CDP-1,2-diisoheptadecanoylglycerol (15-methyl-hexadecanoyl, iso-C17) + L-serine → CMP + H+ + Phosphatidylserine (15-methyl-hexadecanoyl, iso-C17)  (cytosol)

93. isoheptadecanoyl-phosphatidylserine decarboxylase, EC 4.1.1.65
   H+ + Phosphatidylserine (15-methyl-hexadecanoyl, iso-C17) → CO2 + Phosphatidylethanolamine (15-methyl-hexadecanoyl, iso-C17)  (cytosol)

94. glycerol-3-phosphate cytidylyltransferase, EC 2.7.7.39
   CTP + Glycerol 3-phosphate + H+ → CDPglycerol + Diphosphate  (cytosol)
   Genes: SAOG_RS14285

95. Glycerol-3-Phosphate Dehydrogenase (NAD), EC 1.1.1.94
   Glycerol 3-phosphate + NAD+ ⇌ Dihydroxyacetone phosphate + H+ + NADH  (cytosol)
   Genes: SAOG_RS16260

96. Alkaline Phosphatase, EC 3.1.3.1
   Dihydroxyacetone phosphate + H2O → glycerone + phosphate  (cytosol)
   Genes: SAOG_RS10895

97. glycerol-3-phosphate dehydrogenase (NADP), EC 1.1.1.94
   Glycerol 3-phosphate + NADP+ → Dihydroxyacetone phosphate + H+ + NADPH  (cytosol)
   Genes: SAOG_RS16260

98. glycerol-3-phosphate dehydrogenase (ubiquinone-8), EC 1.1.99.5
   Glycerol 3-phosphate + Ubiquinone-8 → Dihydroxyacetone phosphate + Ubiquinol-8  (cytosol)
   Genes: SAOG_RS17110

99. glycerol-3-phosphate dehydrogenase (menaquinone-8), EC 1.1.99.5
   Glycerol 3-phosphate + Menaquinone 8 → Dihydroxyacetone phosphate + Menaquinol 8  (cytosol)
   Genes: SAOG_RS17110

100. glycerol-3-phosphate dehydrogenase (demethylmenaquinone-8), EC 1.1.99.5
   2-Demethylmenaquinone 8 + Glycerol 3-phosphate → 2-Demethylmenaquinol 8 + Dihydroxyacetone phosphate  (cytosol)
   Genes: SAOG_RS17110

101. glycerol 3 phosphate dehydrogenase FAD irreversible
   FAD + Glycerol 3-phosphate → Dihydroxyacetone phosphate + FADH2  (cytosol)
   Genes: SAOG_RS17110

102. Phosphatidylserine syntase (n-C18:0), EC 2.7.8.8
   CDP-1,2-dioctadecanoylglycerol + L-serine → CMP + H+ + phosphatidylserine (dioctadecanoyl, n-C18:0)  (cytosol)

103. Phosphatidylserine decarboxylase (n-C18:0), EC 4.1.1.65
   H+ + phosphatidylserine (dioctadecanoyl, n-C18:0) → CO2 + phosphatidylethanolamine (dioctadecanoyl, n-C18:0)  (cytosol)

104. anteisopentadecanoyl-UDP-glucosyltransferase (monoglucosyl)
   1,2-Dianteisopentadecanoyl-sn-glycerol + UDPglucose ⇌ H+ + Monoglucosyl-1,2 dianteisopentadecanoylglycerol + UDP  (cytosol)
   Genes: SAOG_RS15040

105. anteisopentadecanoyl-UDP-glucosyltransferase (diglucosyl)
   Monoglucosyl-1,2 dianteisopentadecanoylglycerol + UDPglucose ⇌ Diglucosyl-1,2 dianteisopentadecanoylglycerol + H+ + UDP  (cytosol)
   Genes: SAOG_RS15040

106. 6-carboxyhexanoate-CoA ligase, EC 6.2.1.14
   ATP + CoA + Pimelate → AMP + Pimeloyl-CoA + Diphosphate  (cytosol)

107. diacylglycerol kinase (n-C12:0), EC 2.7.1.107
   1,2-Diacyl-sn-glycerol (didodecanoyl, n-C12:0) + ATP → ADP + H+ + 1,2-didodecanoyl-sn-glycerol 3-phosphate  (cytosol)
   Genes: SAOG_RS07120

108. diacylglycerol kinase (n-C14:0), EC 2.7.1.107
   1,2-Diacyl-sn-glycerol (ditetradecanoyl, n-C14:0) + ATP → ADP + H+ + 1,2-ditetradecanoyl-sn-glycerol 3-phosphate  (cytosol)
   Genes: SAOG_RS07120

109. diacylglycerol kinase (n-C14:1), EC 2.7.1.107
   1,2-Diacyl-sn-glycerol (ditetradec-7-enoyl, n-C14:1) + ATP → ADP + H+ + 1,2-ditetradec-7-enoyl-sn-glycerol 3-phosphate  (cytosol)
   Genes: SAOG_RS07120

110. diacylglycerol kinase (n-C16:0), EC 2.7.1.107
   1,2-Diacyl-sn-glycerol (dihexadecanoyl, n-C16:0) + ATP → ADP + H+ + 1,2-dihexadecanoyl-sn-glycerol 3-phosphate  (cytosol)
   Genes: SAOG_RS07120

111. diacylglycerol kinase (n-C16:1), EC 2.7.1.107
   1,2-Diacyl-sn-glycerol (dihexadec-9-enoyl, n-C16:1) + ATP → ADP + H+ + 1,2-dihexadec-9-enoyl-sn-glycerol 3-phosphate  (cytosol)
   Genes: SAOG_RS07120

112. diacylglycerol kinase (n-C18:0), EC 2.7.1.107
   1,2-Diacyl-sn-glycerol (dioctadecanoyl, n-C18:0) + ATP → ADP + H+ + 1,2-dioctadecanoyl-sn-glycerol 3-phosphate  (cytosol)
   Genes: SAOG_RS07120

113. diacylglycerol kinase (n-C18:1), EC 2.7.1.107
   1,2-Diacyl-sn-glycerol (dioctadec-11-enoyl, n-C18:1) + ATP → ADP + H+ + 1,2-dioctadec-11-enoyl-sn-glycerol 3-phosphate  (cytosol)
   Genes: SAOG_RS07120

114. Glycerophosphodiester Phosphodiesterase (Glycerophosphocholine), EC 3.1.4.2, 3.1.4.46
   sn-Glycero-3-phosphocholine + H2O → Choline + Glycerol 3-phosphate + H+  (cytosol)
   Genes: (SAOG_RS14550 or SAOG_RS16025) or (SAOG_RS15320 or SAOG_RS09405 or SAOG_RS08685)

115. anteisoheptadecanoyl-Diacylglycerol kinase, EC 2.7.1.107
   1,2-Dianteisoheptadecanoyl-sn-glycerol + ATP → ADP + H+ + 1,2-dianteisoheptadecanoyl-sn-glycerol 3-phosphate (14-methyl-hexadecanoyl, anteiso-C17)  (cytosol)
   Genes: SAOG_RS07120

116. anteisopentadecanoyl-Diacylglycerol kinase, EC 2.7.1.107
   1,2-Dianteisopentadecanoyl-sn-glycerol + ATP → ADP + H+ + 1,2-dianteisopentadecanoyl-sn-glycerol 3-phosphate (12-methyl-tetradecanoyl, anteiso-C15)  (cytosol)
   Genes: SAOG_RS07120

117. isoheptadecanoyl-Diacylglycerol kinase, EC 2.7.1.107
   1,2-Diisoheptadecanoyl-sn-glycerol + ATP → ADP + H+ + 1,2-diisoheptadecanoyl-sn-glycerol 3-phosphate (15-methyl-hexadecanoyl, iso-C17)  (cytosol)
   Genes: SAOG_RS07120

118. isohexadecanoyl-Diacylglycerol kinase, EC 2.7.1.107
   1,2-Diisohexadecanoyl-sn-glycerol + ATP → ADP + H+ + 1,2-diisohexadecanoyl-sn-glycerol 3-phosphate (14-methyl-pentadecanoyl, iso-C16)  (cytosol)
   Genes: SAOG_RS07120

119. isopentadecanoyl-Diacylglycerol kinase, EC 2.7.1.107
   1,2-Diisopentadecanoyl-sn-glycerol + ATP → ADP + H+ + 1,2-diisopentadecanoyl-sn-glycerol 3-phosphate (13-methyl-tetradecanoyl, iso-C15)  (cytosol)
   Genes: SAOG_RS07120

120. isotetradecanoyl-Diacylglycerol kinase, EC 2.7.1.107
   1,2-Diisotetradecanoyl-sn-glycerol + ATP → ADP + H+ + 1,2-diisotetradecanoyl-sn-glycerol 3-phosphate (12-methyl-tridecanoyl, iso-C14)  (cytosol)
   Genes: SAOG_RS07120

121. Lysophospholipase L1 (2-acylglycerophosphoethanolamine, n-C12:0), EC 3.1.1.5
   1-Acyl-sn-glycero-3-phosphoethanolamine (n-C12:0) + H2O → laurate + sn-Glycero-3-phosphoethanolamine + H+  (cytosol)
   Genes: SAOG_RS09610 or SAOG_RS17105

122. Glycerophosphodiester phosphodiesterase (Glycerophosphoethanolamine), EC 3.1.4.46
   sn-Glycero-3-phosphoethanolamine + H2O → Ethanolamine + Glycerol 3-phosphate + H+  (cytosol)
   Genes: (SAOG_RS16025 or SAOG_RS14550) or (SAOG_RS09405 or SAOG_RS08685 or SAOG_RS15320)

123. Lysophospholipase L1 (2-acylglycerophosphoethanolamine, n-C14:0), EC 3.1.1.5
   1-Acyl-sn-glycero-3-phosphoethanolamine (n-C14:0) + H2O → sn-Glycero-3-phosphoethanolamine + H+ + tetradecanoate (n-C14:0)  (cytosol)
   Genes: SAOG_RS17105 or SAOG_RS09610

124. Lysophospholipase L1 (2-acylglycerophosphoethanolamine, n-C14:1), EC 3.1.1.5
   1-Acyl-sn-glycero-3-phosphoethanolamine (n-C14:1) + H2O → sn-Glycero-3-phosphoethanolamine + H+ + tetradecenoate (n-C14:1)  (cytosol)
   Genes: SAOG_RS17105 or SAOG_RS09610

125. Lysophospholipase L1 (2-acylglycerophosphoethanolamine, n-C16:0), EC 3.1.1.5
   1-Acyl-sn-glycero-3-phosphoethanolamine (n-C16:0) + H2O → sn-Glycero-3-phosphoethanolamine + H+ + Hexadecanoate (n-C16:0)  (cytosol)
   Genes: SAOG_RS09610 or SAOG_RS17105

126. Lysophospholipase L1 (2-acylglycerophosphoethanolamine, n-C16:1), EC 3.1.1.5
   1-Acyl-sn-glycero-3-phosphoethanolamine (n-C16:1) + H2O → sn-Glycero-3-phosphoethanolamine + H+ + Hexadecenoate (n-C16:1)  (cytosol)
   Genes: SAOG_RS17105 or SAOG_RS09610

127. Lysophospholipase L1 (2-acylglycerophosphoethanolamine, n-C18:0), EC 3.1.1.5
   1-Acyl-sn-glycero-3-phosphoethanolamine (n-C18:0) + H2O → sn-Glycero-3-phosphoethanolamine + H+ + octadecanoate (n-C18:0)  (cytosol)
   Genes: SAOG_RS17105 or SAOG_RS09610

128. Lysophospholipase L1 (2-acylglycerophosphoethanolamine, n-C18:1), EC 3.1.1.5
   1-Acyl-sn-glycero-3-phosphoethanolamine (n-C18:1) + H2O → sn-Glycero-3-phosphoethanolamine + H+ + octadecenoate (n-C18:1)  (cytosol)
   Genes: SAOG_RS09610 or SAOG_RS17105

129. Lysophospholipase L1 (2-acylglycerophosphoglycerol, n-C12:0), EC 3.1.1.5
   1-Acyl-sn-glycero-3-phosphoglycerol (n-C12:0) + H2O → laurate + Glycerophosphoglycerol + H+  (cytosol)
   Genes: SAOG_RS09610 or SAOG_RS17105

130. Glycerophosphodiester phosphodiesterase (Glycerophosphoglycerol), EC 3.1.4.46
   Glycerophosphoglycerol + H2O → Glycerol 3-phosphate + Glycerol + H+  (cytosol)
   Genes: (SAOG_RS16025 or SAOG_RS14550) or (SAOG_RS15320 or SAOG_RS09405 or SAOG_RS08685)

131. Lysophospholipase L1 (2-acylglycerophosphoglycerol, n-C14:0), EC 3.1.1.5
   1-Acyl-sn-glycero-3-phosphoglycerol (n-C14:0) + H2O → Glycerophosphoglycerol + H+ + tetradecanoate (n-C14:0)  (cytosol)
   Genes: SAOG_RS09610 or SAOG_RS17105

132. Lysophospholipase L1 (2-acylglycerophosphoglycerol, n-C14:1), EC 3.1.1.5
   1-Acyl-sn-glycero-3-phosphoglycerol (n-C14:1) + H2O → Glycerophosphoglycerol + H+ + tetradecenoate (n-C14:1)  (cytosol)
   Genes: SAOG_RS09610 or SAOG_RS17105

133. Lysophospholipase L1 (2-acylglycerophosphoglycerol, n-C16:0), EC 3.1.1.5
   1-Acyl-sn-glycero-3-phosphoglycerol (n-C16:0) + H2O → Glycerophosphoglycerol + H+ + Hexadecanoate (n-C16:0)  (cytosol)
   Genes: SAOG_RS09610 or SAOG_RS17105

134. Lysophospholipase L1 (2-acylglycerophosphoglycerol, n-C16:1), EC 3.1.1.5
   1-Acyl-sn-glycero-3-phosphoglycerol (n-C16:1) + H2O → Glycerophosphoglycerol + H+ + Hexadecenoate (n-C16:1)  (cytosol)
   Genes: SAOG_RS09610 or SAOG_RS17105

135. Lysophospholipase L1 (2-acylglycerophosphoglycerol, n-C18:0), EC 3.1.1.5
   1-Acyl-sn-glycero-3-phosphoglycerol (n-C18:0) + H2O → Glycerophosphoglycerol + H+ + octadecanoate (n-C18:0)  (cytosol)
   Genes: SAOG_RS09610 or SAOG_RS17105

136. Lysophospholipase L1 (2-acylglycerophosphoglycerol, n-C18:1), EC 3.1.1.5
   1-Acyl-sn-glycero-3-phosphoglycerol (n-C18:1) + H2O → Glycerophosphoglycerol + H+ + octadecenoate (n-C18:1)  (cytosol)
   Genes: SAOG_RS17105 or SAOG_RS09610

137. Lysophospholipase L2 (2-acylglycerophosphotidate, n-C12:0), EC 3.1.1.5
   2-dodecanoyl-sn-glycerol 3-phosphate + H2O → laurate + Glycerol 3-phosphate + 2 H+  (cytosol)
   Genes: SAOG_RS09610 or SAOG_RS17105

138. Lysophospholipase L2 (2-acylglycerophosphotidate, n-C14:0), EC 3.1.1.5
   2-tetradecanoyl-sn-glycerol 3-phosphate + H2O → Glycerol 3-phosphate + 2 H+ + tetradecanoate (n-C14:0)  (cytosol)
   Genes: SAOG_RS09610 or SAOG_RS17105

139. Lysophospholipase L2 (2-acylglycerophosphotidate, n-C14:1), EC 3.1.1.5
   2-tetradec-7-enoyl-sn-glycerol 3-phosphate + H2O → Glycerol 3-phosphate + 2 H+ + tetradecenoate (n-C14:1)  (cytosol)
   Genes: SAOG_RS09610 or SAOG_RS17105

140. Lysophospholipase L2 (2-acylglycerophosphotidate, n-C16:0), EC 3.1.1.5
   2-hexadecanoyl-sn-glycerol 3-phosphate + H2O → Glycerol 3-phosphate + 2 H+ + Hexadecanoate (n-C16:0)  (cytosol)
   Genes: SAOG_RS09610 or SAOG_RS17105

141. Lysophospholipase L2 (2-acylglycerophosphotidate, n-C16:1), EC 3.1.1.5
   2-hexadec-9-enoyl-sn-glycerol 3-phosphate + H2O → Glycerol 3-phosphate + 2 H+ + Hexadecenoate (n-C16:1)  (cytosol)
   Genes: SAOG_RS09610 or SAOG_RS17105

142. Lysophospholipase L2 (2-acylglycerophosphotidate, n-C18:0), EC 3.1.1.5
   2-octadecanoyl-sn-glycerol 3-phosphate + H2O → Glycerol 3-phosphate + 2 H+ + octadecanoate (n-C18:0)  (cytosol)
   Genes: SAOG_RS17105 or SAOG_RS09610

143. Lysophospholipase L2 (2-acylglycerophosphotidate, n-C18:1), EC 3.1.1.5
   2-octadec-11-enoyl-sn-glycerol 3-phosphate + H2O → Glycerol 3-phosphate + 2 H+ + octadecenoate (n-C18:1)  (cytosol)
   Genes: SAOG_RS17105 or SAOG_RS09610

144. Lysophospholipase L2 (2-acylglycerophosphoethanolamine, n-C12:0), EC 3.1.1.5
   2-Acyl-sn-glycero-3-phosphoethanolamine (n-C12:0) + H2O → laurate + sn-Glycero-3-phosphoethanolamine + H+  (cytosol)
   Genes: SAOG_RS17105 or SAOG_RS09610

145. Lysophospholipase L2 (2-acylglycerophosphoethanolamine, n-C14:0), EC 3.1.1.5
   2-Acyl-sn-glycero-3-phosphoethanolamine (n-C14:0) + H2O → sn-Glycero-3-phosphoethanolamine + H+ + tetradecanoate (n-C14:0)  (cytosol)
   Genes: SAOG_RS17105 or SAOG_RS09610

146. Lysophospholipase L2 (2-acylglycerophosphoethanolamine, n-C14:1), EC 3.1.1.5
   2-Acyl-sn-glycero-3-phosphoethanolamine (n-C14:1) + H2O → sn-Glycero-3-phosphoethanolamine + H+ + tetradecenoate (n-C14:1)  (cytosol)
   Genes: SAOG_RS09610 or SAOG_RS17105

147. Lysophospholipase L2 (2-acylglycerophosphoethanolamine, n-C16:0), EC 3.1.1.5
   2-Acyl-sn-glycero-3-phosphoethanolamine (n-C16:0) + H2O → sn-Glycero-3-phosphoethanolamine + H+ + Hexadecanoate (n-C16:0)  (cytosol)
   Genes: SAOG_RS17105 or SAOG_RS09610

148. Lysophospholipase L2 (2-acylglycerophosphoethanolamine, n-C16:1), EC 3.1.1.5
   2-Acyl-sn-glycero-3-phosphoethanolamine (n-C16:1) + H2O → sn-Glycero-3-phosphoethanolamine + H+ + Hexadecenoate (n-C16:1)  (cytosol)
   Genes: SAOG_RS09610 or SAOG_RS17105

149. Lysophospholipase L2 (2-acylglycerophosphoethanolamine, n-C18:0), EC 3.1.1.5
   2-Acyl-sn-glycero-3-phosphoethanolamine (n-C18:0) + H2O → sn-Glycero-3-phosphoethanolamine + H+ + octadecanoate (n-C18:0)  (cytosol)
   Genes: SAOG_RS09610 or SAOG_RS17105

150. Lysophospholipase L2 (2-acylglycerophosphoethanolamine, n-C18:1), EC 3.1.1.5
   2-Acyl-sn-glycero-3-phosphoethanolamine (n-C18:1) + H2O → sn-Glycero-3-phosphoethanolamine + H+ + octadecenoate (n-C18:1)  (cytosol)
   Genes: SAOG_RS09610 or SAOG_RS17105

151. Lysophospholipase L2 (2-acylglycerophosphoglycerol, n-C12:0), EC 3.1.1.5
   2-Acyl-sn-glycero-3-phosphoglycerol (n-C12:0) + H2O → laurate + Glycerophosphoglycerol + H+  (cytosol)
   Genes: SAOG_RS09610 or SAOG_RS17105

152. Lysophospholipase L2 (2-acylglycerophosphoglycerol, n-C14:0), EC 3.1.1.5
   2-Acyl-sn-glycero-3-phosphoglycerol (n-C14:0) + H2O → Glycerophosphoglycerol + H+ + tetradecanoate (n-C14:0)  (cytosol)
   Genes: SAOG_RS09610 or SAOG_RS17105

153. Lysophospholipase L2 (2-acylglycerophosphoglycerol, n-C14:1), EC 3.1.1.5
   2-Acyl-sn-glycero-3-phosphoglycerol (n-C14:1) + H2O → Glycerophosphoglycerol + H+ + tetradecenoate (n-C14:1)  (cytosol)
   Genes: SAOG_RS09610 or SAOG_RS17105

154. Lysophospholipase L2 (2-acylglycerophosphoglycerol, n-C16:0), EC 3.1.1.5
   2-Acyl-sn-glycero-3-phosphoglycerol (n-C16:0) + H2O → Glycerophosphoglycerol + H+ + Hexadecanoate (n-C16:0)  (cytosol)
   Genes: SAOG_RS17105 or SAOG_RS09610

155. Lysophospholipase L2 (2-acylglycerophosphoglycerol, n-C16:1), EC 3.1.1.5
   2-Acyl-sn-glycero-3-phosphoglycerol (n-C16:1) + H2O → Glycerophosphoglycerol + H+ + Hexadecenoate (n-C16:1)  (cytosol)
   Genes: SAOG_RS09610 or SAOG_RS17105

156. Lysophospholipase L2 (2-acylglycerophosphoglycerol, n-C18:0), EC 3.1.1.5
   2-Acyl-sn-glycero-3-phosphoglycerol (n-C18:0) + H2O → Glycerophosphoglycerol + H+ + octadecanoate (n-C18:0)  (cytosol)
   Genes: SAOG_RS17105 or SAOG_RS09610

157. Lysophospholipase L2 (2-acylglycerophosphoglycerol, n-C18:1), EC 3.1.1.5
   2-Acyl-sn-glycero-3-phosphoglycerol (n-C18:1) + H2O → Glycerophosphoglycerol + H+ + octadecenoate (n-C18:1)  (cytosol)
   Genes: SAOG_RS17105 or SAOG_RS09610

Genes: SAOG_RS17455, SAOG_RS09435, SAOG_RS15040, SAOG_RS10895, SAOG_RS17015, SAOG_RS08125, SAOG_RS07120, SAOG_RS17305, SAOG_RS17460, SAOG_RS16850, SAOG_RS14285, SAOG_RS16260, SAOG_RS17110, SAOG_RS17115, SAOG_RS14550, SAOG_RS16025, SAOG_RS15320, SAOG_RS09405, SAOG_RS08685, SAOG_RS09610, SAOG_RS17105, SAOG_RS17195

Subsystem: Glycerophospholipid metabolism